One subsystem of filtered-Reactions.tbl (DriesClose/Validation-PaRMMoSaHN), a genome-scale metabolic model of an organism or community that the file does not name: 33 reactions.

1. Butanoate:CoA ligase (AMP-forming), EC 6.2.1.3
   ATP + CoA + Butyrate → PPi + H+ + AMP + Butyryl-CoA  (cytosol)
   KEGG R01176; MetaNetX MNXR106852

2. Palmitate:CoA ligase (AMP-forming), EC 6.2.1.3
   ATP + CoA + Palmitate → PPi + H+ + AMP + Palmitoyl-CoA  (cytosol)
   KEGG R01280; MetaNetX MNXR99153

3. FACOAL140(ISO), EC 6.2.1.3
   ATP + CoA + fa1 → PPi + AMP + fa1coa  (cytosol)

4. FACOAL150(anteiso), EC 6.2.1.3
   ATP + CoA + fa4 → PPi + AMP + fa4coa  (cytosol)

5. FACOAL150(ISO), EC 6.2.1.3
   ATP + CoA + fa3 → PPi + AMP + fa3coa  (cytosol)

6. FACOAL160(ISO), EC 6.2.1.3
   ATP + CoA + fa6 → PPi + AMP + fa6coa  (cytosol)

7. FACOAL170(anteiso), EC 6.2.1.3
   ATP + CoA + fa12 → PPi + AMP + fa12coa  (cytosol)

8. FACOAL170(ISO), EC 6.2.1.3
   ATP + CoA + fa11 → PPi + AMP + fa11coa  (cytosol)

9. acyl-coenzyme A ligase, EC 6.2.1.3
   ATP + CoA + Myristic acid → PPi + H+ + AMP + Myristoyl-CoA  (cytosol)

10. fatty-acid-CoA ligase (decanoate transport via vectoral Co-A coupling), EC 6.2.1.3
   ATP [cytosol] + CoA [cytosol] + H+ [extracellular space] + Decanoate [extracellular space] → PPi [cytosol] + 2 H+ [cytosol] + AMP [cytosol] + Decanoyl-CoA [cytosol]

11. fatty-acid-CoA ligase (dodecanoate transport via vectoral Co-A coupling), EC 6.2.1.3
   ATP [cytosol] + CoA [cytosol] + H+ [extracellular space] + ddca [extracellular space] → PPi [cytosol] + 2 H+ [cytosol] + AMP [cytosol] + Lauroyl-CoA [cytosol]

12. fatty-acid-CoA ligase (tetradecanoate transport via vectoral Co-A coupling), EC 6.2.1.3
   ATP [cytosol] + CoA [cytosol] + H+ [extracellular space] + Myristic acid [extracellular space] → PPi [cytosol] + 2 H+ [cytosol] + AMP [cytosol] + Myristoyl-CoA [cytosol]

13. fatty-acid-CoA ligase (tetradecenoate transport via vectoral Co-A coupling), EC 6.2.1.3
   ATP [cytosol] + CoA [cytosol] + H+ [extracellular space] + tetradecenoate [extracellular space] → PPi [cytosol] + H+ [cytosol] + AMP [cytosol] + Tetradecenoyl-CoA [cytosol]

14. fatty-acid-CoA ligase (hexadecanoate transport via vectoral Co-A coupling), EC 6.2.1.3
   ATP [cytosol] + CoA [cytosol] + H+ [extracellular space] + Palmitate [extracellular space] → PPi [cytosol] + 2 H+ [cytosol] + AMP [cytosol] + Palmitoyl-CoA [cytosol]

15. fatty-acid-CoA ligase (hexadecenoate transport via vectoral Co-A coupling), EC 6.2.1.3
   ATP [cytosol] + CoA [cytosol] + H+ [extracellular space] + hexadecenoate [extracellular space] → PPi [cytosol] + H+ [cytosol] + AMP [cytosol] + Hexadecenoyl-CoA [cytosol]

16. fatty-acid-CoA ligase (octadecanoate transport via vectoral Co-A coupling), EC 6.2.1.3
   ATP [cytosol] + CoA [cytosol] + H+ [extracellular space] + ocdca [extracellular space] → PPi [cytosol] + 2 H+ [cytosol] + AMP [cytosol] + strcoa [cytosol]

17. fatty-acid-CoA ligase (octadecenoate transport via vectoral Co-A coupling), EC 6.2.1.3
   ATP [cytosol] + CoA [cytosol] + H+ [extracellular space] + octadecenoate [extracellular space] → PPi [cytosol] + H+ [cytosol] + AMP [cytosol] + Octadecenoyl-CoA [cytosol]

18. fatty-acid-CoA ligase (hexanoate transport via vectoral Co-A coupling), EC 6.2.1.3
   ATP [cytosol] + CoA [cytosol] + H+ [extracellular space] + Hexanoate [extracellular space] → PPi [cytosol] + 2 H+ [cytosol] + AMP [cytosol] + Hexanoyl-CoA [cytosol]

19. fatty-acid-CoA ligase (octanoate transport via vectoral Co-A coupling), EC 6.2.1.3
   ATP [cytosol] + CoA [cytosol] + H+ [extracellular space] + octanoate [extracellular space] → PPi [cytosol] + 2 H+ [cytosol] + AMP [cytosol] + Octanoyl-CoA [cytosol]

20. octanoyl-CoA ligase, EC 6.2.1.3
   ATP + CoA + octanoate → PPi + H+ + AMP + Octanoyl-CoA  (cytosol)
   MetaNetX MNXR99205

21. fatty-acid--CoA ligase (octadecynoate), EC 6.2.1.3
   ATP + CoA + octadecynoate → PPi + AMP + Octadecynoyl-CoA  (cytosol)

22. acyl-coenzyme A ligase, EC 6.2.1.3
   ATP + CoA + ocdca → PPi + H+ + AMP + strcoa  (cytosol)
   MetaNetX MNXR99164

23. acyl-coenzyme A ligase, EC 6.2.1.3
   ATP + CoA + ddca → PPi + H+ + AMP + Lauroyl-CoA  (cytosol)
   MetaNetX MNXR120051

24. fatty-acid--CoA ligase (decanoate), peroxisomal, EC 6.2.1.3
   ATP + CoA + Decanoate → PPi + H+ + AMP + Decanoyl-CoA  (cytosol)
   MetaNetX MNXR118203

25. fatty-acid--CoA ligase (Iso-C16:1), EC 6.2.1.3
   ATP + CoA + Fatty acid (Iso-C16:1) ⇌ PPi + H+ + AMP + Iso-C16:1 CoA  (cytosol)

26. fatty-acid--CoA ligase (anteiso-C17:1), EC 6.2.1.3
   ATP + CoA + Fatty acid (Anteiso-C17:1) ⇌ PPi + H+ + AMP + Anteiso-C17:1 CoA  (cytosol)

27. fatty-acid--CoA ligase (Iso-C17:1), EC 6.2.1.3
   ATP + CoA + Fatty acid (Iso-C17:1) ⇌ PPi + H+ + AMP + Iso-C17:1 CoA  (cytosol)

28. fatty-acid--CoA ligase (Iso-C14:0), EC 6.2.1.3
   ATP + CoA + fa1 → PPi + AMP + Iso-C14:0 CoA  (cytosol)

29. fatty-acid--CoA ligase (anteiso-C15:0), EC 6.2.1.3
   ATP + CoA + fa4 → PPi + AMP + Anteiso-C15:0 CoA  (cytosol)

30. fatty-acid--CoA ligase (Iso-C15:0), EC 6.2.1.3
   ATP + CoA + fa3 → PPi + AMP + Iso-C15:0 CoA  (cytosol)

31. fatty-acid--CoA ligase (Iso-C16:0), EC 6.2.1.3
   ATP + CoA + fa6 → PPi + AMP + Iso-C16:0 CoA  (cytosol)

32. fatty-acid--CoA ligase (Iso-C17:0), EC 6.2.1.3
   ATP + CoA + fa11 → PPi + AMP + Iso-C17:0 CoA  (cytosol)

33. acyl coa transferase (c18:1(c9)), EC 6.2.1.3
   ATP + CoA + Oleate → PPi + H+ + AMP + cis-octadec-9-enoyl-coa  (cytosol)
   MetaNetX MNXR122919

Subsystem: suberin monomers biosynthesis